Cardiolipin Biosynthesis CL(10:0/i-12:0/13:0/21:0) (SMP0180139)

Organism: Homo sapiens
Category: Metabolite Pathway / Metabolic

Summary
Cardiolipin (CL) is an important component of the inner mitochondrial membrane where it constitutes about 20% of the total lipid composition. It is essential for the optimal function of numerous enzymes that are involved in mitochondrial energy metabolism (Wikipedia). Cardiolipin biosynthesis occurs mainly in the mitochondria, but there also exists an alternative synthesis route for CDP-diacylglycerol that takes place in the endoplasmic reticulum. This second route may supplement this pathway. All membrane-localized enzymes are coloured dark green in the image. First, dihydroxyacetone phosphate (or glycerone phosphate) from glycolysis is used by the cytosolic enzyme glycerol-3-phosphate dehydrogenase [NAD(+)] to synthesize sn-glycerol 3-phosphate. Second, the mitochondrial outer membrane enzyme glycerol-3-phosphate acyltransferase esterifies an acyl-group to the sn-1 position of sn-glycerol 3-phosphate to form 1-acyl-sn-glycerol 3-phosphate (lysophosphatidic acid or LPA). Third, the enzyme 1-acyl-sn-glycerol-3-phosphate acyltransferase converts LPA into phosphatidic acid (PA or 1,2-diacyl-sn-glycerol 3-phosphate) by esterifying an acyl-group to the sn-2 position of the glycerol backbone. PA is then transferred to the inner mitochondrial membrane to continue cardiolipin synthesis. Fourth, magnesium-dependent phosphatidate cytidylyltransferase catalyzes the conversion of PA into CDP-diacylglycerol. Fifth, CDP-diacylglycerol--glycerol-3-phosphate 3-phosphatidyltransferase synthesizes phosphatidylglycerophosphate (PGP). Sixth, phosphatidylglycerophosphatase and protein-tyrosine phosphatase dephosphorylates PGP to form phosphatidylglycerol (PG). Last, cardiolipin synthase catalyzes the synthesis of cardiolipin by transferring a phosphatidyl group from a second CDP-diacylglycerol to PG. It requires a divalent metal cation cofactor.

Proteins
Glycerol-3-phosphate dehydrogenase [NAD(+)], cytoplasmic (GPD1, P21695); 1-Acyl-sn-glycerol-3-phosphate acyltransferase epsilon (AGPAT5, Q9NUQ2); Phosphatidate cytidylyltransferase 2 (CDS2, O95674); CDP-diacylglycerol--glycerol-3-phosphate 3-phosphatidyltransferase, mitochondrial (PGS1, Q32NB8); Phosphatidylglycerophosphatase and protein-tyrosine phosphatase 1 (PTPMT1, Q8WUK0); Cardiolipin synthase (CRLS1, Q9UJA2); Glycerol-3-phosphate acyltransferase

Genes in the diagram
GPAM

Metabolites
Coenzyme A; Cytidine monophosphate; Cytidine triphosphate; Decanoyl-CoA; Dihydroxyacetone phosphate; Glycerol 3-phosphate; Hydrogen Ion; Isododecanoyl-CoA; LysoPA(10:0/0:0); NAD; NADH; PA(10:0/i-12:0); PG(16:0/16:0); Phosphate; Pyrophosphate; Water

Reactions among these elements
1. Dihydroxyacetone phosphate + NADH => Glycerol 3-phosphate + NAD; catalysed by Glycerol-3-phosphate dehydrogenase [NAD(+)], cytoplasmic (GPD1)
2. Decanoyl-CoA + Glycerol 3-phosphate => Coenzyme A + LysoPA(10:0/0:0); catalysed by Glycerol-3-phosphate acyltransferase (GPAM), glycerol-3-phosphate acyltransferase
3. LysoPA(10:0/0:0) + Isododecanoyl-CoA => Coenzyme A + PA(10:0/i-12:0); catalysed by 1-Acyl-sn-glycerol-3-phosphate acyltransferase epsilon

References
PMID 16678169, PMID 21173190, PMID 22409430, PMID 18238778, PMID 24549054, PMID 7772607, PMID 14702039, PMID 17974005